Reactions with no subsystem in Saccharomyces cerevisiae S288C (part 23 of 132)
Subsystem of modelSCE_Amylase (edkerk/pcSecYeastSpecies), a genome-scale metabolic model of Saccharomyces cerevisiae S288C. It holds 21266 reactions and 874 genes.

4041. TAG lipase (1-16:1, 2-18:1, 3-16:1), lipid particle (r_3285_1)
   triglyceride (1-16:1, 2-18:1, 3-16:1) + H2O -> H+ + palmitoleate + diglyceride (1-16:1, 2-18:1)  (lipid particle)
   Genes: LDH1

4042. diacylglycerol acyltransferase (1-16:1, 2-18:1, 3-18:0), lipid particle (r_2419)
   stearoyl-CoA + diglyceride (1-16:1, 2-18:1) -> coenzyme A + triglyceride (1-16:1, 2-18:1, 3-18:0)  (lipid particle)
   Genes: DGA1

4043. TAG lipase (1-16:1, 2-18:1, 3-18:0), lipid particle (r_3286_1)
   triglyceride (1-16:1, 2-18:1, 3-18:0) + H2O -> H+ + stearate + diglyceride (1-16:1, 2-18:1)  (lipid particle)
   Genes: LDH1

4044. DAG lipase (1-16:1, 2-18:1), lipid particle (r_3301)
   diglyceride (1-16:1, 2-18:1) + H2O -> H+ + oleate + 1-monoglyceride (16:1)  (lipid particle)
   Genes: TGL3

4045. TAG lipase (1-16:1, 2-18:1, 3-18:0), lipid particle (r_3286_2)
   triglyceride (1-16:1, 2-18:1, 3-18:0) + H2O -> H+ + stearate + diglyceride (1-16:1, 2-18:1)  (lipid particle)
   Genes: TGL4

4046. TAG lipase (1-16:1, 2-18:1, 3-18:0), lipid particle (r_3286_3)
   triglyceride (1-16:1, 2-18:1, 3-18:0) + H2O -> H+ + stearate + diglyceride (1-16:1, 2-18:1)  (lipid particle)
   Genes: TGL3

4047. TAG lipase (1-16:1, 2-18:1, 3-18:0), lipid particle (r_3286_4)
   triglyceride (1-16:1, 2-18:1, 3-18:0) + H2O -> H+ + stearate + diglyceride (1-16:1, 2-18:1)  (lipid particle)
   Genes: TGL5

4048. TAG lipase (1-16:1, 2-18:1, 3-16:1), lipid particle (r_3285_2)
   triglyceride (1-16:1, 2-18:1, 3-16:1) + H2O -> H+ + palmitoleate + diglyceride (1-16:1, 2-18:1)  (lipid particle)
   Genes: TGL4

4049. TAG lipase (1-16:1, 2-18:1, 3-16:1), lipid particle (r_3285_3)
   triglyceride (1-16:1, 2-18:1, 3-16:1) + H2O -> H+ + palmitoleate + diglyceride (1-16:1, 2-18:1)  (lipid particle)
   Genes: TGL3

4050. TAG lipase (1-16:1, 2-18:1, 3-16:1), lipid particle (r_3285_4)
   triglyceride (1-16:1, 2-18:1, 3-16:1) + H2O -> H+ + palmitoleate + diglyceride (1-16:1, 2-18:1)  (lipid particle)
   Genes: TGL5

4051. TAG lipase (1-16:1, 2-18:1, 3-16:0), lipid particle (r_3284_2)
   triglyceride (1-16:1, 2-18:1, 3-16:0) + H2O -> H+ + palmitate + diglyceride (1-16:1, 2-18:1)  (lipid particle)
   Genes: TGL4

4052. TAG lipase (1-16:1, 2-18:1, 3-16:0), lipid particle (r_3284_3)
   triglyceride (1-16:1, 2-18:1, 3-16:0) + H2O -> H+ + palmitate + diglyceride (1-16:1, 2-18:1)  (lipid particle)
   Genes: TGL3

4053. TAG lipase (1-16:1, 2-18:1, 3-16:0), lipid particle (r_3284_4)
   triglyceride (1-16:1, 2-18:1, 3-16:0) + H2O -> H+ + palmitate + diglyceride (1-16:1, 2-18:1)  (lipid particle)
   Genes: TGL5

4054. TAG lipase (1-16:1, 2-18:1, 3-18:1), lipid particle (r_3287_2)
   triglyceride (1-16:1, 2-18:1, 3-18:1) + H2O -> H+ + oleate + diglyceride (1-16:1, 2-18:1)  (lipid particle)
   Genes: TGL4

4055. TAG lipase (1-16:1, 2-18:1, 3-18:1), lipid particle (r_3287_3)
   triglyceride (1-16:1, 2-18:1, 3-18:1) + H2O -> H+ + oleate + diglyceride (1-16:1, 2-18:1)  (lipid particle)
   Genes: TGL3

4056. TAG lipase (1-16:1, 2-18:1, 3-18:1), lipid particle (r_3287_4)
   triglyceride (1-16:1, 2-18:1, 3-18:1) + H2O -> H+ + oleate + diglyceride (1-16:1, 2-18:1)  (lipid particle)
   Genes: TGL5

4057. diacylglycerol acyltransferase (1-18:0, 2-16:1, 3-18:1), lipid particle (r_2428)
   oleoyl-CoA + diglyceride (1-18:0, 2-16:1) -> coenzyme A + triglyceride (1-18:0, 2-16:1, 3-18:1)  (lipid particle)
   Genes: DGA1

4058. TAG lipase (1-18:0, 2-16:1, 3-18:1), lipid particle (r_3275_1)
   triglyceride (1-18:0, 2-16:1, 3-18:1) + H2O -> H+ + oleate + diglyceride (1-18:0, 2-16:1)  (lipid particle)
   Genes: LDH1

4059. diacylglycerol acyltransferase (1-18:0, 2-16:1, 3-16:0), lipid particle (r_2404)
   palmitoyl-CoA + diglyceride (1-18:0, 2-16:1) -> coenzyme A + triglyceride (1-18:0, 2-16:1, 3-16:0)  (lipid particle)
   Genes: DGA1

4060. TAG lipase (1-18:0, 2-16:1, 3-16:0), lipid particle (r_3272_1)
   triglyceride (1-18:0, 2-16:1, 3-16:0) + H2O -> H+ + palmitate + diglyceride (1-18:0, 2-16:1)  (lipid particle)
   Genes: LDH1

4061. diacylglycerol acyltransferase (1-18:0, 2-16:1, 3-16:1), lipid particle (r_2412)
   palmitoleoyl-CoA(4-) + diglyceride (1-18:0, 2-16:1) -> coenzyme A + triglyceride (1-18:0, 2-16:1, 3-16:1)  (lipid particle)
   Genes: DGA1

4062. TAG lipase (1-18:0, 2-16:1, 3-16:1), lipid particle (r_3273_1)
   triglyceride (1-18:0, 2-16:1, 3-16:1) + H2O -> H+ + palmitoleate + diglyceride (1-18:0, 2-16:1)  (lipid particle)
   Genes: LDH1

4063. diacylglycerol acyltransferase (1-18:0, 2-16:1, 3-18:0), lipid particle (r_2420)
   stearoyl-CoA + diglyceride (1-18:0, 2-16:1) -> coenzyme A + triglyceride (1-18:0, 2-16:1, 3-18:0)  (lipid particle)
   Genes: DGA1

4064. TAG lipase (1-18:0, 2-16:1, 3-18:0), lipid particle (r_3274_1)
   triglyceride (1-18:0, 2-16:1, 3-18:0) + H2O -> H+ + stearate + diglyceride (1-18:0, 2-16:1)  (lipid particle)
   Genes: LDH1

4065. DAG lipase (1-18:0, 2-16:1), lipid particle (r_3298)
   diglyceride (1-18:0, 2-16:1) + H2O -> H+ + palmitoleate + 1-monoglyceride (18:0)  (lipid particle)
   Genes: TGL3

4066. MAG lipase (1-18:0), lipid particle (r_3310)
   H2O + 1-monoglyceride (18:0) -> H+ + stearate + glycerol  (lipid particle)
   Genes: YJU3

4067. TAG lipase (1-18:0, 2-16:1, 3-18:0), lipid particle (r_3274_2)
   triglyceride (1-18:0, 2-16:1, 3-18:0) + H2O -> H+ + stearate + diglyceride (1-18:0, 2-16:1)  (lipid particle)
   Genes: TGL4

4068. TAG lipase (1-18:0, 2-16:1, 3-18:0), lipid particle (r_3274_3)
   triglyceride (1-18:0, 2-16:1, 3-18:0) + H2O -> H+ + stearate + diglyceride (1-18:0, 2-16:1)  (lipid particle)
   Genes: TGL3

4069. TAG lipase (1-18:0, 2-16:1, 3-18:0), lipid particle (r_3274_4)
   triglyceride (1-18:0, 2-16:1, 3-18:0) + H2O -> H+ + stearate + diglyceride (1-18:0, 2-16:1)  (lipid particle)
   Genes: TGL5

4070. TAG lipase (1-18:0, 2-16:1, 3-16:1), lipid particle (r_3273_2)
   triglyceride (1-18:0, 2-16:1, 3-16:1) + H2O -> H+ + palmitoleate + diglyceride (1-18:0, 2-16:1)  (lipid particle)
   Genes: TGL4

4071. TAG lipase (1-18:0, 2-16:1, 3-16:1), lipid particle (r_3273_3)
   triglyceride (1-18:0, 2-16:1, 3-16:1) + H2O -> H+ + palmitoleate + diglyceride (1-18:0, 2-16:1)  (lipid particle)
   Genes: TGL3

4072. TAG lipase (1-18:0, 2-16:1, 3-16:1), lipid particle (r_3273_4)
   triglyceride (1-18:0, 2-16:1, 3-16:1) + H2O -> H+ + palmitoleate + diglyceride (1-18:0, 2-16:1)  (lipid particle)
   Genes: TGL5

4073. TAG lipase (1-18:0, 2-16:1, 3-16:0), lipid particle (r_3272_2)
   triglyceride (1-18:0, 2-16:1, 3-16:0) + H2O -> H+ + palmitate + diglyceride (1-18:0, 2-16:1)  (lipid particle)
   Genes: TGL4

4074. TAG lipase (1-18:0, 2-16:1, 3-16:0), lipid particle (r_3272_3)
   triglyceride (1-18:0, 2-16:1, 3-16:0) + H2O -> H+ + palmitate + diglyceride (1-18:0, 2-16:1)  (lipid particle)
   Genes: TGL3

4075. TAG lipase (1-18:0, 2-16:1, 3-16:0), lipid particle (r_3272_4)
   triglyceride (1-18:0, 2-16:1, 3-16:0) + H2O -> H+ + palmitate + diglyceride (1-18:0, 2-16:1)  (lipid particle)
   Genes: TGL5

4076. TAG lipase (1-18:0, 2-16:1, 3-18:1), lipid particle (r_3275_2)
   triglyceride (1-18:0, 2-16:1, 3-18:1) + H2O -> H+ + oleate + diglyceride (1-18:0, 2-16:1)  (lipid particle)
   Genes: TGL4

4077. TAG lipase (1-18:0, 2-16:1, 3-18:1), lipid particle (r_3275_3)
   triglyceride (1-18:0, 2-16:1, 3-18:1) + H2O -> H+ + oleate + diglyceride (1-18:0, 2-16:1)  (lipid particle)
   Genes: TGL3

4078. TAG lipase (1-18:0, 2-16:1, 3-18:1), lipid particle (r_3275_4)
   triglyceride (1-18:0, 2-16:1, 3-18:1) + H2O -> H+ + oleate + diglyceride (1-18:0, 2-16:1)  (lipid particle)
   Genes: TGL5

4079. diacylglycerol acyltransferase (1-18:0, 2-18:1, 3-18:1), lipid particle (r_2429)
   oleoyl-CoA + diglyceride (1-18:0, 2-18:1) -> coenzyme A + triglyceride (1-18:0, 2-18:1, 3-18:1)  (lipid particle)
   Genes: DGA1

4080. TAG lipase (1-18:0, 2-18:1, 3-18:1), lipid particle (r_3291_1)
   triglyceride (1-18:0, 2-18:1, 3-18:1) + H2O -> H+ + oleate + diglyceride (1-18:0, 2-18:1)  (lipid particle)
   Genes: LDH1

4081. diacylglycerol acyltransferase (1-18:0, 2-18:1, 3-16:0), lipid particle (r_2405)
   palmitoyl-CoA + diglyceride (1-18:0, 2-18:1) -> coenzyme A + triglyceride (1-18:0, 2-18:1, 3-16:0)  (lipid particle)
   Genes: DGA1

4082. TAG lipase (1-18:0, 2-18:1, 3-16:0), lipid particle (r_3288_1)
   triglyceride (1-18:0, 2-18:1, 3-16:0) + H2O -> H+ + palmitate + diglyceride (1-18:0, 2-18:1)  (lipid particle)
   Genes: LDH1

4083. diacylglycerol acyltransferase (1-18:0, 2-18:1, 3-16:1), lipid particle (r_2413)
   palmitoleoyl-CoA(4-) + diglyceride (1-18:0, 2-18:1) -> coenzyme A + triglyceride (1-18:0, 2-18:1, 3-16:1)  (lipid particle)
   Genes: DGA1

4084. TAG lipase (1-18:0, 2-18:1, 3-16:1), lipid particle (r_3289_1)
   triglyceride (1-18:0, 2-18:1, 3-16:1) + H2O -> H+ + palmitoleate + diglyceride (1-18:0, 2-18:1)  (lipid particle)
   Genes: LDH1

4085. diacylglycerol acyltransferase (1-18:0, 2-18:1, 3-18:0), lipid particle (r_2421)
   stearoyl-CoA + diglyceride (1-18:0, 2-18:1) -> coenzyme A + triglyceride (1-18:0, 2-18:1, 3-18:0)  (lipid particle)
   Genes: DGA1

4086. TAG lipase (1-18:0, 2-18:1, 3-18:0), lipid particle (r_3290_1)
   triglyceride (1-18:0, 2-18:1, 3-18:0) + H2O -> H+ + stearate + diglyceride (1-18:0, 2-18:1)  (lipid particle)
   Genes: LDH1

4087. DAG lipase (1-18:0, 2-18:1), lipid particle (r_3302)
   diglyceride (1-18:0, 2-18:1) + H2O -> H+ + oleate + 1-monoglyceride (18:0)  (lipid particle)
   Genes: TGL3

4088. TAG lipase (1-18:0, 2-18:1, 3-18:0), lipid particle (r_3290_2)
   triglyceride (1-18:0, 2-18:1, 3-18:0) + H2O -> H+ + stearate + diglyceride (1-18:0, 2-18:1)  (lipid particle)
   Genes: TGL4

4089. TAG lipase (1-18:0, 2-18:1, 3-18:0), lipid particle (r_3290_3)
   triglyceride (1-18:0, 2-18:1, 3-18:0) + H2O -> H+ + stearate + diglyceride (1-18:0, 2-18:1)  (lipid particle)
   Genes: TGL3

4090. TAG lipase (1-18:0, 2-18:1, 3-18:0), lipid particle (r_3290_4)
   triglyceride (1-18:0, 2-18:1, 3-18:0) + H2O -> H+ + stearate + diglyceride (1-18:0, 2-18:1)  (lipid particle)
   Genes: TGL5

4091. TAG lipase (1-18:0, 2-18:1, 3-16:1), lipid particle (r_3289_2)
   triglyceride (1-18:0, 2-18:1, 3-16:1) + H2O -> H+ + palmitoleate + diglyceride (1-18:0, 2-18:1)  (lipid particle)
   Genes: TGL4

4092. TAG lipase (1-18:0, 2-18:1, 3-16:1), lipid particle (r_3289_3)
   triglyceride (1-18:0, 2-18:1, 3-16:1) + H2O -> H+ + palmitoleate + diglyceride (1-18:0, 2-18:1)  (lipid particle)
   Genes: TGL3

4093. TAG lipase (1-18:0, 2-18:1, 3-16:1), lipid particle (r_3289_4)
   triglyceride (1-18:0, 2-18:1, 3-16:1) + H2O -> H+ + palmitoleate + diglyceride (1-18:0, 2-18:1)  (lipid particle)
   Genes: TGL5

4094. TAG lipase (1-18:0, 2-18:1, 3-16:0), lipid particle (r_3288_2)
   triglyceride (1-18:0, 2-18:1, 3-16:0) + H2O -> H+ + palmitate + diglyceride (1-18:0, 2-18:1)  (lipid particle)
   Genes: TGL4

4095. TAG lipase (1-18:0, 2-18:1, 3-16:0), lipid particle (r_3288_3)
   triglyceride (1-18:0, 2-18:1, 3-16:0) + H2O -> H+ + palmitate + diglyceride (1-18:0, 2-18:1)  (lipid particle)
   Genes: TGL3

4096. TAG lipase (1-18:0, 2-18:1, 3-16:0), lipid particle (r_3288_4)
   triglyceride (1-18:0, 2-18:1, 3-16:0) + H2O -> H+ + palmitate + diglyceride (1-18:0, 2-18:1)  (lipid particle)
   Genes: TGL5

4097. TAG lipase (1-18:0, 2-18:1, 3-18:1), lipid particle (r_3291_2)
   triglyceride (1-18:0, 2-18:1, 3-18:1) + H2O -> H+ + oleate + diglyceride (1-18:0, 2-18:1)  (lipid particle)
   Genes: TGL4

4098. TAG lipase (1-18:0, 2-18:1, 3-18:1), lipid particle (r_3291_3)
   triglyceride (1-18:0, 2-18:1, 3-18:1) + H2O -> H+ + oleate + diglyceride (1-18:0, 2-18:1)  (lipid particle)
   Genes: TGL3

4099. TAG lipase (1-18:0, 2-18:1, 3-18:1), lipid particle (r_3291_4)
   triglyceride (1-18:0, 2-18:1, 3-18:1) + H2O -> H+ + oleate + diglyceride (1-18:0, 2-18:1)  (lipid particle)
   Genes: TGL5

4100. diacylglycerol acyltransferase (1-18:1, 2-16:1, 3-18:1), lipid particle (r_2430)
   oleoyl-CoA + diglyceride (1-18:1, 2-16:1) -> coenzyme A + triglyceride (1-18:1, 2-16:1, 3-18:1)  (lipid particle)
   Genes: DGA1

4101. TAG lipase (1-18:1, 2-16:1, 3-18:1), lipid particle (r_3279_1)
   triglyceride (1-18:1, 2-16:1, 3-18:1) + H2O -> H+ + oleate + diglyceride (1-18:1, 2-16:1)  (lipid particle)
   Genes: LDH1

4102. diacylglycerol acyltransferase (1-18:1, 2-16:1, 3-16:0), lipid particle (r_2406)
   palmitoyl-CoA + diglyceride (1-18:1, 2-16:1) -> coenzyme A + triglyceride (1-18:1, 2-16:1, 3-16:0)  (lipid particle)
   Genes: DGA1

4103. TAG lipase (1-18:1, 2-16:1, 3-16:0), lipid particle (r_3276_1)
   triglyceride (1-18:1, 2-16:1, 3-16:0) + H2O -> H+ + palmitate + diglyceride (1-18:1, 2-16:1)  (lipid particle)
   Genes: LDH1

4104. diacylglycerol acyltransferase (1-18:1, 2-16:1, 3-16:1), lipid particle (r_2414)
   palmitoleoyl-CoA(4-) + diglyceride (1-18:1, 2-16:1) -> coenzyme A + triglyceride (1-18:1, 2-16:1, 3-16:1)  (lipid particle)
   Genes: DGA1

4105. TAG lipase (1-18:1, 2-16:1, 3-16:1), lipid particle (r_3277_1)
   triglyceride (1-18:1, 2-16:1, 3-16:1) + H2O -> H+ + palmitoleate + diglyceride (1-18:1, 2-16:1)  (lipid particle)
   Genes: LDH1

4106. diacylglycerol acyltransferase (1-18:1, 2-16:1, 3-18:0), lipid particle (r_2422)
   stearoyl-CoA + diglyceride (1-18:1, 2-16:1) -> coenzyme A + triglyceride (1-18:1, 2-16:1, 3-18:0)  (lipid particle)
   Genes: DGA1

4107. TAG lipase (1-18:1, 2-16:1, 3-18:0), lipid particle (r_3278_1)
   triglyceride (1-18:1, 2-16:1, 3-18:0) + H2O -> H+ + stearate + diglyceride (1-18:1, 2-16:1)  (lipid particle)
   Genes: LDH1

4108. DAG lipase (1-18:1, 2-16:1), lipid particle (r_3299)
   diglyceride (1-18:1, 2-16:1) + H2O -> H+ + palmitoleate + 1-monoglyceride (18:1)  (lipid particle)
   Genes: TGL3

4109. MAG lipase (1-18:1), lipid particle (r_3311)
   H2O + 1-monoglyceride (18:1) -> H+ + oleate + glycerol  (lipid particle)
   Genes: YJU3

4110. TAG lipase (1-18:1, 2-16:1, 3-18:0), lipid particle (r_3278_2)
   triglyceride (1-18:1, 2-16:1, 3-18:0) + H2O -> H+ + stearate + diglyceride (1-18:1, 2-16:1)  (lipid particle)
   Genes: TGL4

4111. TAG lipase (1-18:1, 2-16:1, 3-18:0), lipid particle (r_3278_3)
   triglyceride (1-18:1, 2-16:1, 3-18:0) + H2O -> H+ + stearate + diglyceride (1-18:1, 2-16:1)  (lipid particle)
   Genes: TGL3

4112. TAG lipase (1-18:1, 2-16:1, 3-18:0), lipid particle (r_3278_4)
   triglyceride (1-18:1, 2-16:1, 3-18:0) + H2O -> H+ + stearate + diglyceride (1-18:1, 2-16:1)  (lipid particle)
   Genes: TGL5

4113. TAG lipase (1-18:1, 2-16:1, 3-16:1), lipid particle (r_3277_2)
   triglyceride (1-18:1, 2-16:1, 3-16:1) + H2O -> H+ + palmitoleate + diglyceride (1-18:1, 2-16:1)  (lipid particle)
   Genes: TGL4

4114. TAG lipase (1-18:1, 2-16:1, 3-16:1), lipid particle (r_3277_3)
   triglyceride (1-18:1, 2-16:1, 3-16:1) + H2O -> H+ + palmitoleate + diglyceride (1-18:1, 2-16:1)  (lipid particle)
   Genes: TGL3

4115. TAG lipase (1-18:1, 2-16:1, 3-16:1), lipid particle (r_3277_4)
   triglyceride (1-18:1, 2-16:1, 3-16:1) + H2O -> H+ + palmitoleate + diglyceride (1-18:1, 2-16:1)  (lipid particle)
   Genes: TGL5

4116. TAG lipase (1-18:1, 2-16:1, 3-16:0), lipid particle (r_3276_2)
   triglyceride (1-18:1, 2-16:1, 3-16:0) + H2O -> H+ + palmitate + diglyceride (1-18:1, 2-16:1)  (lipid particle)
   Genes: TGL4

4117. TAG lipase (1-18:1, 2-16:1, 3-16:0), lipid particle (r_3276_3)
   triglyceride (1-18:1, 2-16:1, 3-16:0) + H2O -> H+ + palmitate + diglyceride (1-18:1, 2-16:1)  (lipid particle)
   Genes: TGL3

4118. TAG lipase (1-18:1, 2-16:1, 3-16:0), lipid particle (r_3276_4)
   triglyceride (1-18:1, 2-16:1, 3-16:0) + H2O -> H+ + palmitate + diglyceride (1-18:1, 2-16:1)  (lipid particle)
   Genes: TGL5

4119. TAG lipase (1-18:1, 2-16:1, 3-18:1), lipid particle (r_3279_2)
   triglyceride (1-18:1, 2-16:1, 3-18:1) + H2O -> H+ + oleate + diglyceride (1-18:1, 2-16:1)  (lipid particle)
   Genes: TGL4

4120. TAG lipase (1-18:1, 2-16:1, 3-18:1), lipid particle (r_3279_3)
   triglyceride (1-18:1, 2-16:1, 3-18:1) + H2O -> H+ + oleate + diglyceride (1-18:1, 2-16:1)  (lipid particle)
   Genes: TGL3

4121. TAG lipase (1-18:1, 2-16:1, 3-18:1), lipid particle (r_3279_4)
   triglyceride (1-18:1, 2-16:1, 3-18:1) + H2O -> H+ + oleate + diglyceride (1-18:1, 2-16:1)  (lipid particle)
   Genes: TGL5

4122. diacylglycerol acyltransferase (1-18:1, 2-18:1, 3-18:1), lipid particle (r_2431)
   oleoyl-CoA + diglyceride (1-18:1, 2-18:1) -> coenzyme A + triglyceride (1-18:1, 2-18:1, 3-18:1)  (lipid particle)
   Genes: DGA1

4123. TAG lipase (1-18:1, 2-18:1, 3-18:1), lipid particle (r_3295_1)
   triglyceride (1-18:1, 2-18:1, 3-18:1) + H2O -> H+ + oleate + diglyceride (1-18:1, 2-18:1)  (lipid particle)
   Genes: LDH1

4124. diacylglycerol acyltransferase (1-18:1, 2-18:1, 3-16:0), lipid particle (r_2407)
   palmitoyl-CoA + diglyceride (1-18:1, 2-18:1) -> coenzyme A + triglyceride (1-18:1, 2-18:1, 3-16:0)  (lipid particle)
   Genes: DGA1

4125. TAG lipase (1-18:1, 2-18:1, 3-16:0), lipid particle (r_3292_1)
   triglyceride (1-18:1, 2-18:1, 3-16:0) + H2O -> H+ + palmitate + diglyceride (1-18:1, 2-18:1)  (lipid particle)
   Genes: LDH1

4126. diacylglycerol acyltransferase (1-18:1, 2-18:1, 3-16:1), lipid particle (r_2415)
   palmitoleoyl-CoA(4-) + diglyceride (1-18:1, 2-18:1) -> coenzyme A + triglyceride (1-18:1, 2-18:1, 3-16:1)  (lipid particle)
   Genes: DGA1

4127. TAG lipase (1-18:1, 2-18:1, 3-16:1), lipid particle (r_3293_1)
   triglyceride (1-18:1, 2-18:1, 3-16:1) + H2O -> H+ + palmitoleate + diglyceride (1-18:1, 2-18:1)  (lipid particle)
   Genes: LDH1

4128. diacylglycerol acyltransferase (1-18:1, 2-18:1, 3-18:0), lipid particle (r_2423)
   stearoyl-CoA + diglyceride (1-18:1, 2-18:1) -> coenzyme A + triglyceride (1-18:1, 2-18:1, 3-18:0)  (lipid particle)
   Genes: DGA1

4129. TAG lipase (1-18:1, 2-18:1, 3-18:0), lipid particle (r_3294_1)
   triglyceride (1-18:1, 2-18:1, 3-18:0) + H2O -> H+ + stearate + diglyceride (1-18:1, 2-18:1)  (lipid particle)
   Genes: LDH1

4130. DAG lipase (1-18:1, 2-18:1), lipid particle (r_3303)
   diglyceride (1-18:1, 2-18:1) + H2O -> H+ + oleate + 1-monoglyceride (18:1)  (lipid particle)
   Genes: TGL3

4131. TAG lipase (1-18:1, 2-18:1, 3-18:0), lipid particle (r_3294_2)
   triglyceride (1-18:1, 2-18:1, 3-18:0) + H2O -> H+ + stearate + diglyceride (1-18:1, 2-18:1)  (lipid particle)
   Genes: TGL4

4132. TAG lipase (1-18:1, 2-18:1, 3-18:0), lipid particle (r_3294_3)
   triglyceride (1-18:1, 2-18:1, 3-18:0) + H2O -> H+ + stearate + diglyceride (1-18:1, 2-18:1)  (lipid particle)
   Genes: TGL3

4133. TAG lipase (1-18:1, 2-18:1, 3-18:0), lipid particle (r_3294_4)
   triglyceride (1-18:1, 2-18:1, 3-18:0) + H2O -> H+ + stearate + diglyceride (1-18:1, 2-18:1)  (lipid particle)
   Genes: TGL5

4134. TAG lipase (1-18:1, 2-18:1, 3-16:1), lipid particle (r_3293_2)
   triglyceride (1-18:1, 2-18:1, 3-16:1) + H2O -> H+ + palmitoleate + diglyceride (1-18:1, 2-18:1)  (lipid particle)
   Genes: TGL4

4135. TAG lipase (1-18:1, 2-18:1, 3-16:1), lipid particle (r_3293_3)
   triglyceride (1-18:1, 2-18:1, 3-16:1) + H2O -> H+ + palmitoleate + diglyceride (1-18:1, 2-18:1)  (lipid particle)
   Genes: TGL3

4136. TAG lipase (1-18:1, 2-18:1, 3-16:1), lipid particle (r_3293_4)
   triglyceride (1-18:1, 2-18:1, 3-16:1) + H2O -> H+ + palmitoleate + diglyceride (1-18:1, 2-18:1)  (lipid particle)
   Genes: TGL5

4137. TAG lipase (1-18:1, 2-18:1, 3-16:0), lipid particle (r_3292_2)
   triglyceride (1-18:1, 2-18:1, 3-16:0) + H2O -> H+ + palmitate + diglyceride (1-18:1, 2-18:1)  (lipid particle)
   Genes: TGL4

4138. TAG lipase (1-18:1, 2-18:1, 3-16:0), lipid particle (r_3292_3)
   triglyceride (1-18:1, 2-18:1, 3-16:0) + H2O -> H+ + palmitate + diglyceride (1-18:1, 2-18:1)  (lipid particle)
   Genes: TGL3

4139. TAG lipase (1-18:1, 2-18:1, 3-16:0), lipid particle (r_3292_4)
   triglyceride (1-18:1, 2-18:1, 3-16:0) + H2O -> H+ + palmitate + diglyceride (1-18:1, 2-18:1)  (lipid particle)
   Genes: TGL5

4140. TAG lipase (1-18:1, 2-18:1, 3-18:1), lipid particle (r_3295_2)
   triglyceride (1-18:1, 2-18:1, 3-18:1) + H2O -> H+ + oleate + diglyceride (1-18:1, 2-18:1)  (lipid particle)
   Genes: TGL4

4141. TAG lipase (1-18:1, 2-18:1, 3-18:1), lipid particle (r_3295_3)
   triglyceride (1-18:1, 2-18:1, 3-18:1) + H2O -> H+ + oleate + diglyceride (1-18:1, 2-18:1)  (lipid particle)
   Genes: TGL3

4142. TAG lipase (1-18:1, 2-18:1, 3-18:1), lipid particle (r_3295_4)
   triglyceride (1-18:1, 2-18:1, 3-18:1) + H2O -> H+ + oleate + diglyceride (1-18:1, 2-18:1)  (lipid particle)
   Genes: TGL5

4143. lysoPE (1-16:0) oleoyl-CoA acyltransferase, lipid particle (r_3312)
   oleoyl-CoA + 1-acylglycerophosphoethanolamine (16:0) -> coenzyme A + phosphatidylethanolamine (1-16:0, 2-18:1)  (lipid particle)
   Genes: TGL3

4144. PE phospholipase A2 (1-16:0, 2-18:1), lipid particle (r_3328)
   H2O + phosphatidylethanolamine (1-16:0, 2-18:1) -> H+ + oleate + 1-acylglycerophosphoethanolamine (16:0)  (lipid particle)
   Genes: TGL4

4145. lysoPE (1-16:1) oleoyl-CoA acyltransferase, lipid particle (r_3313)
   oleoyl-CoA + 1-acylglycerophosphoethanolamine (16:1) -> coenzyme A + phosphatidylethanolamine (1-16:1, 2-18:1)  (lipid particle)
   Genes: TGL3

4146. PE phospholipase A2 (1-16:1, 2-18:1), lipid particle (r_3329)
   H2O + phosphatidylethanolamine (1-16:1, 2-18:1) -> H+ + oleate + 1-acylglycerophosphoethanolamine (16:1)  (lipid particle)
   Genes: TGL4

4147. lysoPE (1-18:0) oleoyl-CoA acyltransferase, lipid particle (r_3314)
   oleoyl-CoA + 1-acylglycerophosphoethanolamine (18:0) -> coenzyme A + phosphatidylethanolamine (1-18:0, 2-18:1)  (lipid particle)
   Genes: TGL3

4148. PE phospholipase A2 (1-18:0, 2-18:1), lipid particle (r_3330)
   H2O + phosphatidylethanolamine (1-18:0, 2-18:1) -> H+ + oleate + 1-acylglycerophosphoethanolamine (18:0)  (lipid particle)
   Genes: TGL4

4149. lysoPE (1-18:1) oleoyl-CoA acyltransferase, lipid particle (r_3315)
   oleoyl-CoA + 1-acylglycerophosphoethanolamine (18:1) -> coenzyme A + phosphatidylethanolamine (1-18:1, 2-18:1)  (lipid particle)
   Genes: TGL3

4150. PE phospholipase A2 (1-18:1, 2-18:1), lipid particle (r_3331)
   H2O + phosphatidylethanolamine (1-18:1, 2-18:1) -> H+ + oleate + 1-acylglycerophosphoethanolamine (18:1)  (lipid particle)
   Genes: TGL4

4151. DAG lipase (1-16:0, 2-16:1), lipid particle (r_3296)
   diglyceride (1-16:0, 2-16:1) + H2O -> H+ + palmitoleate + 1-monoglyceride (16:0)  (lipid particle)
   Genes: TGL3

4152. TAG lipase (1-16:0, 2-16:1, 3-18:1), lipid particle (r_3267_2)
   triglyceride (1-16:0, 2-16:1, 3-18:1) + H2O -> H+ + oleate + diglyceride (1-16:0, 2-16:1)  (lipid particle)
   Genes: TGL4

4153. TAG lipase (1-16:0, 2-16:1, 3-18:1), lipid particle (r_3267_3)
   triglyceride (1-16:0, 2-16:1, 3-18:1) + H2O -> H+ + oleate + diglyceride (1-16:0, 2-16:1)  (lipid particle)
   Genes: TGL3

4154. TAG lipase (1-16:0, 2-16:1, 3-18:1), lipid particle (r_3267_4)
   triglyceride (1-16:0, 2-16:1, 3-18:1) + H2O -> H+ + oleate + diglyceride (1-16:0, 2-16:1)  (lipid particle)
   Genes: TGL5

4155. TAG lipase (1-16:0, 2-16:1, 3-18:0), lipid particle (r_3266_2)
   triglyceride (1-16:0, 2-16:1, 3-18:0) + H2O -> H+ + stearate + diglyceride (1-16:0, 2-16:1)  (lipid particle)
   Genes: TGL4

4156. TAG lipase (1-16:0, 2-16:1, 3-18:0), lipid particle (r_3266_3)
   triglyceride (1-16:0, 2-16:1, 3-18:0) + H2O -> H+ + stearate + diglyceride (1-16:0, 2-16:1)  (lipid particle)
   Genes: TGL3

4157. TAG lipase (1-16:0, 2-16:1, 3-18:0), lipid particle (r_3266_4)
   triglyceride (1-16:0, 2-16:1, 3-18:0) + H2O -> H+ + stearate + diglyceride (1-16:0, 2-16:1)  (lipid particle)
   Genes: TGL5

4158. TAG lipase (1-16:0, 2-18:1, 3-18:0), lipid particle (r_3282_2)
   triglyceride (1-16:0, 2-18:1, 3-18:0) + H2O -> H+ + stearate + diglyceride (1-16:0, 2-18:1)  (lipid particle)
   Genes: TGL4

4159. TAG lipase (1-16:0, 2-18:1, 3-18:0), lipid particle (r_3282_3)
   triglyceride (1-16:0, 2-18:1, 3-18:0) + H2O -> H+ + stearate + diglyceride (1-16:0, 2-18:1)  (lipid particle)
   Genes: TGL3

4160. TAG lipase (1-16:0, 2-18:1, 3-18:0), lipid particle (r_3282_4)
   triglyceride (1-16:0, 2-18:1, 3-18:0) + H2O -> H+ + stearate + diglyceride (1-16:0, 2-18:1)  (lipid particle)
   Genes: TGL5

4161. TAG lipase (1-16:0, 2-18:1, 3-16:1), lipid particle (r_3281_2)
   triglyceride (1-16:0, 2-18:1, 3-16:1) + H2O -> H+ + palmitoleate + diglyceride (1-16:0, 2-18:1)  (lipid particle)
   Genes: TGL4

4162. TAG lipase (1-16:0, 2-18:1, 3-16:1), lipid particle (r_3281_3)
   triglyceride (1-16:0, 2-18:1, 3-16:1) + H2O -> H+ + palmitoleate + diglyceride (1-16:0, 2-18:1)  (lipid particle)
   Genes: TGL3

4163. TAG lipase (1-16:0, 2-18:1, 3-16:1), lipid particle (r_3281_4)
   triglyceride (1-16:0, 2-18:1, 3-16:1) + H2O -> H+ + palmitoleate + diglyceride (1-16:0, 2-18:1)  (lipid particle)
   Genes: TGL5

4164. TAG lipase (1-16:0, 2-18:1, 3-16:0), lipid particle (r_3280_2)
   triglyceride (1-16:0, 2-18:1, 3-16:0) + H2O -> H+ + palmitate + diglyceride (1-16:0, 2-18:1)  (lipid particle)
   Genes: TGL4

4165. TAG lipase (1-16:0, 2-18:1, 3-16:0), lipid particle (r_3280_3)
   triglyceride (1-16:0, 2-18:1, 3-16:0) + H2O -> H+ + palmitate + diglyceride (1-16:0, 2-18:1)  (lipid particle)
   Genes: TGL3

4166. TAG lipase (1-16:0, 2-18:1, 3-16:0), lipid particle (r_3280_4)
   triglyceride (1-16:0, 2-18:1, 3-16:0) + H2O -> H+ + palmitate + diglyceride (1-16:0, 2-18:1)  (lipid particle)
   Genes: TGL5

4167. TAG lipase (1-16:0, 2-16:1, 3-16:0), lipid particle (r_3264_2)
   triglyceride (1-16:0, 2-16:1, 3-16:0) + H2O -> H+ + palmitate + diglyceride (1-16:0, 2-16:1)  (lipid particle)
   Genes: TGL4

4168. TAG lipase (1-16:0, 2-16:1, 3-16:0), lipid particle (r_3264_3)
   triglyceride (1-16:0, 2-16:1, 3-16:0) + H2O -> H+ + palmitate + diglyceride (1-16:0, 2-16:1)  (lipid particle)
   Genes: TGL3

4169. TAG lipase (1-16:0, 2-16:1, 3-16:0), lipid particle (r_3264_4)
   triglyceride (1-16:0, 2-16:1, 3-16:0) + H2O -> H+ + palmitate + diglyceride (1-16:0, 2-16:1)  (lipid particle)
   Genes: TGL5

4170. TAG lipase (1-16:0, 2-16:1, 3-16:0), lipid particle (r_3264_5)
   triglyceride (1-16:0, 2-16:1, 3-16:0) + H2O -> H+ + palmitate + diglyceride (1-16:0, 2-16:1)  (lipid particle)
   Genes: ATG15

4171. TAG lipase (1-16:0, 2-16:1, 3-16:1), lipid particle (r_3265_2)
   triglyceride (1-16:0, 2-16:1, 3-16:1) + H2O -> H+ + palmitoleate + diglyceride (1-16:0, 2-16:1)  (lipid particle)
   Genes: TGL4

4172. TAG lipase (1-16:0, 2-16:1, 3-16:1), lipid particle (r_3265_3)
   triglyceride (1-16:0, 2-16:1, 3-16:1) + H2O -> H+ + palmitoleate + diglyceride (1-16:0, 2-16:1)  (lipid particle)
   Genes: TGL3

4173. TAG lipase (1-16:0, 2-16:1, 3-16:1), lipid particle (r_3265_4)
   triglyceride (1-16:0, 2-16:1, 3-16:1) + H2O -> H+ + palmitoleate + diglyceride (1-16:0, 2-16:1)  (lipid particle)
   Genes: TGL5

4174. ergosteryl ester hydrolase (16:1), lipid particle (r_3252_2)
   ergosteryl palmitoleate + H2O -> ergosterol + H+ + palmitoleate  (lipid particle)
   Genes: YEH1

4175. ergosteryl ester hydrolase (18:1), lipid particle (r_3253_1)
   H2O + ergosteryl oleate -> ergosterol + H+ + oleate  (lipid particle)
   Genes: TGL1

4176. ergosteryl ester hydrolase (18:1), lipid particle (r_3253_2)
   H2O + ergosteryl oleate -> ergosterol + H+ + oleate  (lipid particle)
   Genes: YEH1

4177. episteryl ester hydrolase (16:1), lipid particle (r_3254)
   H2O + episteryl palmitoleate -> H+ + palmitoleate + episterol  (lipid particle)
   Genes: YEH1

4178. episteryl ester hydrolase (18:1), lipid particle (r_3255)
   H2O + episteryl oleate -> H+ + oleate + episterol  (lipid particle)
   Genes: YEH1

4179. fecosteryl ester hydrolase (16:1), lipid particle (r_3256)
   H2O + fecosteryl palmitoleate -> H+ + palmitoleate + fecosterol  (lipid particle)
   Genes: YEH1

4180. fecosteryl ester hydrolase (18:1), lipid particle (r_3257)
   H2O + fecosteryl oleate -> H+ + oleate + fecosterol  (lipid particle)
   Genes: YEH1

4181. lanosteryl ester hydrolase (16:1), lipid particle (r_3258)
   H2O + lanosteryl palmitoleate -> H+ + palmitoleate + lanosterol  (lipid particle)
   Genes: YEH1

4182. lanosteryl ester hydrolase (18:1), lipid particle (r_3259)
   H2O + lanosteryl oleate -> H+ + oleate + lanosterol  (lipid particle)
   Genes: YEH1

4183. zymosteryl ester hydrolase (16:1), lipid particle (r_3260)
   H2O + zymosteryl palmitoleate -> H+ + palmitoleate + zymosterol  (lipid particle)
   Genes: YEH1

4184. zymosteryl ester hydrolase (18:1), lipid particle (r_3261)
   H2O + zymosteryl oleate -> H+ + oleate + zymosterol  (lipid particle)
   Genes: YEH1

4185. zymosteryl ester hydrolase (16:1), cell envelope (r_3262)
   H2O + zymosteryl palmitoleate -> zymosterol + H+ + palmitoleate  (cell envelope)
   Genes: YEH2

4186. zymosteryl ester hydrolase (18:1), cell envelope (r_3263)
   H2O + zymosteryl oleate -> zymosterol + H+ + oleate  (cell envelope)
   Genes: YEH2

4187. DAG lipase (1-16:0, 2-18:1), mitochondrion (r_3304)
   H2O + diglyceride (1-16:0, 2-18:1) -> H+ + 1-monoglyceride (16:0) + oleate  (mitochondrion)
   Genes: TGL2

4188. DAG lipase (1-16:1, 2-18:1), mitochondrion (r_3305)
   H2O + diglyceride (1-16:1, 2-18:1) -> H+ + oleate + 1-monoglyceride (16:1)  (mitochondrion)
   Genes: TGL2

4189. DAG lipase (1-18:0, 2-18:1), mitochondrion (r_3306)
   H2O + diglyceride (1-18:0, 2-18:1) -> H+ + oleate + 1-monoglyceride (18:0)  (mitochondrion)
   Genes: TGL2

4190. DAG lipase (1-18:1, 2-18:1), mitochondrion (r_3307)
   H2O + diglyceride (1-18:1, 2-18:1) -> H+ + oleate + 1-monoglyceride (18:1)  (mitochondrion)
   Genes: TGL2

4191. PC phospholipase A2 (1-16:0, 2-16:1), lipid particle (r_3316)
   H2O + phosphatidylcholine (1-16:0, 2-16:1) -> H+ + palmitoleate + 1-acylglycerophosphocholine (16:0)  (lipid particle)
   Genes: TGL4

4192. PC phospholipase A2 (1-16:1, 2-16:1), lipid particle (r_3317)
   H2O + phosphatidylcholine (1-16:1, 2-16:1) -> H+ + palmitoleate + 1-acylglycerophosphocholine (16:1)  (lipid particle)
   Genes: TGL4

4193. PC phospholipase A2 (1-18:0, 2-16:1), lipid particle (r_3318)
   H2O + phosphatidylcholine (1-18:0, 2-16:1) -> H+ + palmitoleate + 1-acylglycerophosphocholine (18:0)  (lipid particle)
   Genes: TGL4

4194. PC phospholipase A2 (1-18:1, 2-16:1), lipid particle (r_3319)
   H2O + phosphatidylcholine (1-18:1, 2-16:1) -> H+ + palmitoleate + 1-acylglycerophosphocholine (18:1)  (lipid particle)
   Genes: TGL4

4195. PC phospholipase A2 (1-16:0, 2-18:1), lipid particle (r_3320)
   H2O + phosphatidylcholine (1-16:0, 2-18:1) -> H+ + oleate + 1-acylglycerophosphocholine (16:0)  (lipid particle)
   Genes: TGL4

4196. PC phospholipase A2 (1-16:1, 2-18:1), lipid particle (r_3321)
   H2O + phosphatidylcholine (1-16:1, 2-18:1) -> H+ + oleate + 1-acylglycerophosphocholine (16:1)  (lipid particle)
   Genes: TGL4

4197. PC phospholipase A2 (1-18:0, 2-18:1), lipid particle (r_3322)
   H2O + phosphatidylcholine (1-18:0, 2-18:1) -> H+ + oleate + 1-acylglycerophosphocholine (18:0)  (lipid particle)
   Genes: TGL4

4198. PC phospholipase A2 (1-18:1, 2-18:1), lipid particle (r_3323)
   H2O + phosphatidylcholine (1-18:1, 2-18:1) -> H+ + oleate + 1-acylglycerophosphocholine (18:1)  (lipid particle)
   Genes: TGL4

4199. PE phospholipase A2 (1-16:0, 2-16:1), lipid particle (r_3324)
   H2O + phosphatidylethanolamine (1-16:0, 2-16:1) -> H+ + palmitoleate + 1-acylglycerophosphoethanolamine (16:0)  (lipid particle)
   Genes: TGL4

4200. PE phospholipase A2 (1-16:1, 2-16:1), lipid particle (r_3325)
   H2O + phosphatidylethanolamine (1-16:1, 2-16:1) -> H+ + palmitoleate + 1-acylglycerophosphoethanolamine (16:1)  (lipid particle)
   Genes: TGL4

4201. PE phospholipase A2 (1-18:0, 2-16:1), lipid particle (r_3326)
   H2O + phosphatidylethanolamine (1-18:0, 2-16:1) -> H+ + palmitoleate + 1-acylglycerophosphoethanolamine (18:0)  (lipid particle)
   Genes: TGL4

4202. PE phospholipase A2 (1-18:1, 2-16:1), lipid particle (r_3327)
   H2O + phosphatidylethanolamine (1-18:1, 2-16:1) -> H+ + palmitoleate + 1-acylglycerophosphoethanolamine (18:1)  (lipid particle)
   Genes: TGL4

4203. palmitate [cytoplasm] SLIME rxn (r_3975)
   palmitate -> 0.256429 C16:0 chain + 0.255421 fatty acid backbone  (cytoplasm)

4204. palmitoleate [cytoplasm] SLIME rxn (r_3976)
   palmitoleate -> 0.254413 C16:1 chain + 0.253405 fatty acid backbone  (cytoplasm)

4205. stearate [cytoplasm] SLIME rxn (r_3977)
   stearate -> 0.284483 C18:0 chain + 0.283475 fatty acid backbone  (cytoplasm)

4206. raffinose invertase (r_4042)
   raffinose -> D-fructose + melibiose  (extracellular)
   Genes: HIS6

4207. non-growth associated maintenance reaction (r_4046)
   H2O + ATP -> H+ + phosphate + ADP  (cytoplasm)

4208. Glutamyl-tRNA(Gln) amidotransferase subunit B, mitochondrial (Glu-AdT subunit B) (EC 6.3.5.-) (Cytochrome c oxidase assembly factor PET112) (r_4155)
   H2O + ATP + L-glutamyl-tRNA(Gln) + L-glutamine -> 2 H+ + L-glutamate + phosphate + ADP + Gln-tRNA(Gln)  (mitochondrion)
   Genes: PET112

4209. L-proline:tRNA(Pro) ligase (AMP-forming) (r_4187)
   ATP + L-proline + tRNA(Pro) -> AMP + diphosphate + Pro-tRNA(Pro)  (mitochondrion)
   Genes: AIM10

4210. superoxide:superoxide oxidoreductase (r_4190_rvs)
   oxygen + hydrogen peroxide -> 2 H+ + 2 superoxide  (mitochondrion)
   Genes: SOD2

4211. superoxide:superoxide oxidoreductase (r_4190_fwd)
   2 H+ + 2 superoxide -> oxygen + hydrogen peroxide  (mitochondrion)
   Genes: SOD2

4212. ATP:alpha-D-galactose 1-phosphotransferase (r_4222)
   ATP + alpha-D-Galactose -> H+ + ADP + alpha-D-galactose 1-phosphate  (cytoplasm)
   Genes: GAL3

4213. 2-O-(6-phospho-alpha-D-mannosyl)-D-glycerate 6-phosphomannohydrolase (r_4245)
   H2O + 2-O-(6-phospho-alpha-D-mannosyl)-D-glycerate -> D-mannose 6-phosphate + D-Glycerate  (vacuole)
   Genes: AMS1

4214. Alpha-mannosidase (EC 3.2.1.24) (Alpha-D-mannoside mannohydrolase) (r_4246)
   H2O + alpha-D-mannoside -> alpha-D-mannopyranose + non glycosylated sugar acceptor  (vacuole)
   Genes: AMS1

4215. nitric oxide, NADPH2:oxygen oxidoreductase (r_4254)
   NADH + 2 oxygen + 2 nitric oxide -> H+ + NAD + 2 nitrate  (cytoplasm)
   Genes: YHB1

4216. Flavohemoprotein (EC 1.14.12.17) (Flavohemoglobin) (Hemoglobin-like protein) (Nitric oxide dioxygenase) (NO oxygenase) (NOD) (r_4255)
   NADPH + 2 oxygen + 2 nitric oxide -> H+ + NADP(+) + 2 nitrate  (cytoplasm)
   Genes: YHB1

4217. Putative lipoate-protein ligase A (EC 6.3.1.20) (Altered inheritance rate of mitochondria protein 22) (r_4256)
   H+ + ATP + (R)-Lipoate -> diphosphate + Lipoyl-AMP  (cytoplasm)
   Genes: AIM22

4218. [lipoyl-carrier protein]-L-lysine:lipoate ligase (AMP-forming) (r_4258)
   ATP + (R)-Lipoate + Apoprotein -> AMP + diphosphate + Protein N6-(lipoyl)lysine  (cytoplasm)
   Genes: AIM22

4219. nucleoside-triphosphate diphosphohydrolase (r_4265)
   H2O + ribonucleoside 5'-triphosphate -> H+ + diphosphate + ribonucleoside 5'-phosphate  (cytoplasm)
   Genes: HAM1

4220. superoxide:superoxide oxidoreductase (r_4270_rvs)
   oxygen + hydrogen peroxide -> 2 H+ + 2 superoxide  (cytoplasm)
   Genes: SOD1

4221. superoxide:superoxide oxidoreductase (r_4270_fwd)
   2 H+ + 2 superoxide -> oxygen + hydrogen peroxide  (cytoplasm)
   Genes: SOD1

4222. diphthine:ammonia ligase (AMP-forming) (r_4278)
   ammonium + ATP + Peptide diphthine -> H+ + AMP + diphosphate + Peptide diphthamide  (cytoplasm)
   Genes: DPH6

4223. ATP:beta-D-glucose 6-phosphotransferase (r_4284)
   ATP + beta-D-Glucose -> H+ + ADP + beta-D-Glucose 6-phosphate  (cytoplasm)
   Genes: NGK1

4224. ATP:D-glucosamine 6-phosphotransferase (r_4286)
   ATP + D-Glucosamine -> H+ + ADP + alpha-D-glucosamine 6-phosphate  (cytoplasm)
   Genes: NGK1

4225. ATP:D-fructose 6-phosphotransferase (r_4287)
   ATP + beta-D-Fructose -> H+ + ADP + beta-D-Fructose 6-phosphate  (cytoplasm)
   Genes: NGK1

4226. Putative esterase YMR210W (EC 3.1.1.-) (r_4309)
   H2O + 1-oleoyl-sn-glycerol -> H+ + glycerol + oleate  (cytoplasm)
   Genes: MGL2

4227. oleate [cytoplasm] SLIME rxn (r_3978)
   oleate -> 0.282467 C18:1 chain + 0.281459 fatty acid backbone  (cytoplasm)

4228. Iron sulfur cluster assembly protein 2, mitochondrial (Iron sulfur cluster scaffold protein 2) (r_4325_1)
   S-sulfanyl-[L-cysteine desulfurase] + [disordered-form [Fe-S] cluster scaffold protein] -> S-sulfanyl-[cysteine desulfurase]-[disordered-form scaffold protein] complex  (mitochondrion)
   Genes: ISU2

4229. Iron sulfur cluster assembly protein 2, mitochondrial (Iron sulfur cluster scaffold protein 2) (r_4325_2)
   S-sulfanyl-[L-cysteine desulfurase] + [disordered-form [Fe-S] cluster scaffold protein] -> S-sulfanyl-[cysteine desulfurase]-[disordered-form scaffold protein] complex  (mitochondrion)
   Genes: ISU1

4230. Polyphosphate phosphohydrolase (r_4333_1_rvs)
   H+ + 2 phosphate -> H2O + polyphosphate  (cytoplasm)
   Genes: PPX1

4231. Polyphosphate phosphohydrolase (r_4333_1_fwd)
   H2O + polyphosphate -> H+ + 2 phosphate  (cytoplasm)
   Genes: PPX1

4232. Polyphosphate phosphohydrolase (r_4333_2_fwd)
   H2O + polyphosphate -> H+ + 2 phosphate  (cytoplasm)
   Genes: PPN1

4233. Polyphosphate phosphohydrolase (r_4333_2_rvs)
   H+ + 2 phosphate -> H2O + polyphosphate  (cytoplasm)
   Genes: PPN1

4234. Glycerol-2-phosphate phosphohydrolase (r_4342)
   H2O + glycerol 2-phosphate(2-) -> phosphate + glycerol  (cytoplasm)

4235. acid phosphatase / phosphotransferase (r_4344)
   H2O + O-phospho-L-threonine -> phosphate + L-threonine  (cytoplasm)

4236. Guanosine 3'-phosphate phosphohydrolase (r_4347)
   H2O + 3'-GMP -> phosphate + guanosine  (cytoplasm)

4237. 2-phosphoglycolate phosphohydrolase (r_4350)
   H2O + 2-phosphoglycolate -> phosphate + glycolate  (cytoplasm)

4238. alkaline phosphatase (r_4351)
   H2O + cysteamine S-phosphate -> phosphate + cysteamine  (cytoplasm)

4239. Cysteamine:oxygen oxidoreductase (r_4353)
   oxygen + cysteamine -> H+ + hypotaurine  (cytoplasm)

4240. hypotaurine:NAD+ oxidoreductase (r_4354)
   NAD + H2O + hypotaurine -> H+ + NADH + taurine  (cytoplasm)

4241. Uridine 3'-monophosphate phosphohydrolase (r_4359)
   H2O + 3'-UMP -> phosphate + uridine  (cytoplasm)

4242. dipeptidase (r_4362)
   H2O + Gly-Met -> L-methionine + L-glycine  (vacuole)